One subsystem of ecModel (SysBioChalmers/EnzymeConstrained_humanModels), a genome-scale metabolic model of Homo sapiens: 183 reactions and 12 genes (part 2 of 2).

95. (No2)
   5.4616e-08 prot_O60909 [extracellular] + pmet_HMR_7346 [Golgi apparatus] -> H+ [Golgi apparatus] + keratan sulfate I biosynthesis, precursor 12 [Golgi apparatus] + UDP [Golgi apparatus]
   Genes: B4GALT2

96. (No3)
   5.4616e-08 prot_O43286 [extracellular] + pmet_HMR_7346 [Golgi apparatus] -> H+ [Golgi apparatus] + keratan sulfate I biosynthesis, precursor 12 [Golgi apparatus] + UDP [Golgi apparatus]
   Genes: B4GALT5

97. (No4)
   5.4616e-08 prot_O60512 [extracellular] + pmet_HMR_7346 [Golgi apparatus] -> H+ [Golgi apparatus] + keratan sulfate I biosynthesis, precursor 12 [Golgi apparatus] + UDP [Golgi apparatus]
   Genes: B4GALT3

98. (No2)
   0.00029869 prot_O43505 [extracellular] + pmet_HMR_7344 [Golgi apparatus] -> H+ [Golgi apparatus] + keratan sulfate I biosynthesis, precursor 10 [Golgi apparatus] + UDP [Golgi apparatus]
   Genes: B4GAT1

99. (No2)
   5.4616e-08 prot_O60909 [extracellular] + pmet_HMR_7343 [Golgi apparatus] -> H+ [Golgi apparatus] + keratan sulfate I biosynthesis, precursor 9 [Golgi apparatus] + UDP [Golgi apparatus]
   Genes: B4GALT2

100. (No3)
   5.4616e-08 prot_O43286 [extracellular] + pmet_HMR_7343 [Golgi apparatus] -> H+ [Golgi apparatus] + keratan sulfate I biosynthesis, precursor 9 [Golgi apparatus] + UDP [Golgi apparatus]
   Genes: B4GALT5

101. (No4)
   5.4616e-08 prot_O60512 [extracellular] + pmet_HMR_7343 [Golgi apparatus] -> H+ [Golgi apparatus] + keratan sulfate I biosynthesis, precursor 9 [Golgi apparatus] + UDP [Golgi apparatus]
   Genes: B4GALT3

102. (No2)
   0.00029869 prot_O43505 [extracellular] + pmet_HMR_7341 [Golgi apparatus] -> H+ [Golgi apparatus] + keratan sulfate I biosynthesis, precursor 7 [Golgi apparatus] + UDP [Golgi apparatus]
   Genes: B4GAT1

103. (No2)
   5.4616e-08 prot_O60909 [extracellular] + pmet_HMR_7340 [Golgi apparatus] -> H+ [Golgi apparatus] + keratan sulfate I biosynthesis, precursor 6 [Golgi apparatus] + UDP [Golgi apparatus]
   Genes: B4GALT2

104. (No3)
   5.4616e-08 prot_O43286 [extracellular] + pmet_HMR_7340 [Golgi apparatus] -> H+ [Golgi apparatus] + keratan sulfate I biosynthesis, precursor 6 [Golgi apparatus] + UDP [Golgi apparatus]
   Genes: B4GALT5

105. (No4)
   5.4616e-08 prot_O60512 [extracellular] + pmet_HMR_7340 [Golgi apparatus] -> H+ [Golgi apparatus] + keratan sulfate I biosynthesis, precursor 6 [Golgi apparatus] + UDP [Golgi apparatus]
   Genes: B4GALT3

106. (No2)
   0.00029869 prot_O43505 [extracellular] + pmet_HMR_7338 [Golgi apparatus] -> H+ [Golgi apparatus] + keratan sulfate I biosynthesis, precursor 4 [Golgi apparatus] + UDP [Golgi apparatus]
   Genes: B4GAT1

107. (No2)
   5.4616e-08 prot_O60909 [extracellular] + pmet_HMR_7337 [Golgi apparatus] -> H+ [Golgi apparatus] + keratan sulfate I biosynthesis, precursor 3 [Golgi apparatus] + UDP [Golgi apparatus]
   Genes: B4GALT2

108. (No3)
   5.4616e-08 prot_O43286 [extracellular] + pmet_HMR_7337 [Golgi apparatus] -> H+ [Golgi apparatus] + keratan sulfate I biosynthesis, precursor 3 [Golgi apparatus] + UDP [Golgi apparatus]
   Genes: B4GALT5

109. (No4)
   5.4616e-08 prot_O60512 [extracellular] + pmet_HMR_7337 [Golgi apparatus] -> H+ [Golgi apparatus] + keratan sulfate I biosynthesis, precursor 3 [Golgi apparatus] + UDP [Golgi apparatus]
   Genes: B4GALT3

110. (No2)
   0.00029869 prot_O43505 [extracellular] + pmet_HMR_7336 [Golgi apparatus] -> H+ [Golgi apparatus] + keratan sulfate I biosynthesis, precursor 2 [Golgi apparatus] + UDP [Golgi apparatus]
   Genes: B4GAT1

111. (No2)
   pmet_HMR_7335 [Golgi apparatus] + 8.6806e-06 prot_Q11203 [extracellular] -> CMP [Golgi apparatus] + H+ [Golgi apparatus] + keratan sulfate I biosynthesis, precursor 1 [Golgi apparatus]
   Genes: ST3GAL3

112. (arm)
   CMP-N-acetylneuraminate + core 2 -> pmet_HMR_7442  (Golgi apparatus)
   Genes: ST3GAL1 or ST3GAL4 or ST3GAL2

113. (No1)
   8.6806e-06 prot_Q11201 [extracellular] + pmet_HMR_7442 [Golgi apparatus] -> CMP [Golgi apparatus] + H+ [Golgi apparatus] + keratan sulfate II biosynthesis, precursor 1 [Golgi apparatus]
   Genes: ST3GAL1

114. (arm)
   keratan sulfate II biosynthesis, precursor 1 + UDP-galactose -> pmet_HMR_7443  (Golgi apparatus)
   Genes: B4GALT1 or B4GALT2 or B4GALT5 or B4GALT3

115. (No1)
   5.4616e-08 prot_P15291 [extracellular] + pmet_HMR_7443 [Golgi apparatus] -> H+ [Golgi apparatus] + keratan sulfate II biosynthesis, precursor 2 [Golgi apparatus] + UDP [Golgi apparatus]
   Genes: B4GALT1

116. (arm)
   keratan sulfate II biosynthesis, precursor 2 + UDP-N-acetylglucosamine -> pmet_HMR_7444  (Golgi apparatus)
   Genes: B3GNT2 or B4GAT1

117. (No1)
   0.0015694 prot_Q9NY97 [extracellular] + pmet_HMR_7444 [Golgi apparatus] -> H+ [Golgi apparatus] + keratan sulfate II biosynthesis, precursor 3 [Golgi apparatus] + UDP [Golgi apparatus]
   Genes: B3GNT2

118. (arm)
   keratan sulfate II biosynthesis, precursor 3 + UDP-galactose -> pmet_HMR_7445  (Golgi apparatus)
   Genes: B4GALT1 or B4GALT2 or B4GALT5 or B4GALT3

119. (No1)
   5.4616e-08 prot_P15291 [extracellular] + pmet_HMR_7445 [Golgi apparatus] -> H+ [Golgi apparatus] + keratan sulfate II biosynthesis, precursor 4 [Golgi apparatus] + UDP [Golgi apparatus]
   Genes: B4GALT1

120. (arm)
   keratan sulfate II biosynthesis, precursor 4 + UDP-N-acetylglucosamine -> pmet_HMR_7446  (Golgi apparatus)
   Genes: B3GNT2 or B4GAT1

121. (No1)
   0.0015694 prot_Q9NY97 [extracellular] + pmet_HMR_7446 [Golgi apparatus] -> H+ [Golgi apparatus] + keratan sulfate II biosynthesis, precursor 5 [Golgi apparatus] + UDP [Golgi apparatus]
   Genes: B3GNT2

122. (No1)
   keratan sulfate II biosynthesis, precursor 5 [Golgi apparatus] + PAPS [Golgi apparatus] + 0.00053419 prot_Q9Y4C5 [extracellular] -> H+ [Golgi apparatus] + keratan sulfate II biosynthesis, precursor 6 [Golgi apparatus] + PAP [Golgi apparatus]
   Genes: CHST2

123. (arm)
   keratan sulfate II biosynthesis, precursor 6 + UDP-galactose -> pmet_HMR_7448  (Golgi apparatus)
   Genes: B4GALT1 or B4GALT2 or B4GALT5 or B4GALT3

124. (No1)
   5.4616e-08 prot_P15291 [extracellular] + pmet_HMR_7448 [Golgi apparatus] -> H+ [Golgi apparatus] + keratan sulfate II biosynthesis, precursor 7 [Golgi apparatus] + UDP [Golgi apparatus]
   Genes: B4GALT1

125. (arm)
   keratan sulfate II biosynthesis, precursor 7 + UDP-N-acetylglucosamine -> pmet_HMR_7449  (Golgi apparatus)
   Genes: B3GNT2 or B4GAT1

126. (No1)
   0.0015694 prot_Q9NY97 [extracellular] + pmet_HMR_7449 [Golgi apparatus] -> H+ [Golgi apparatus] + keratan sulfate II biosynthesis, precursor 8 [Golgi apparatus] + UDP [Golgi apparatus]
   Genes: B3GNT2

127. (No1)
   keratan sulfate II biosynthesis, precursor 8 [Golgi apparatus] + PAPS [Golgi apparatus] + 0.00053419 prot_Q9Y4C5 [extracellular] -> H+ [Golgi apparatus] + keratan sulfate II biosynthesis, precursor 9 [Golgi apparatus] + PAP [Golgi apparatus]
   Genes: CHST2

128. (arm)
   keratan sulfate II biosynthesis, precursor 9 + UDP-galactose -> pmet_HMR_7451  (Golgi apparatus)
   Genes: B4GALT1 or B4GALT2 or B4GALT5 or B4GALT3

129. (No1)
   5.4616e-08 prot_P15291 [extracellular] + pmet_HMR_7451 [Golgi apparatus] -> H+ [Golgi apparatus] + keratan sulfate II biosynthesis, precursor 10 [Golgi apparatus] + UDP [Golgi apparatus]
   Genes: B4GALT1

130. (No1)
   keratan sulfate II biosynthesis, precursor 10 [Golgi apparatus] + PAPS [Golgi apparatus] + 1.0769 prot_Q9NS84 [extracellular] -> H+ [Golgi apparatus] + keratan sulfate II (core 2-linked) [Golgi apparatus] + PAP [Golgi apparatus]
   Genes: CHST7

131. (No2)
   5.4616e-08 prot_O60909 [extracellular] + pmet_HMR_7451 [Golgi apparatus] -> H+ [Golgi apparatus] + keratan sulfate II biosynthesis, precursor 10 [Golgi apparatus] + UDP [Golgi apparatus]
   Genes: B4GALT2

132. (No3)
   5.4616e-08 prot_O43286 [extracellular] + pmet_HMR_7451 [Golgi apparatus] -> H+ [Golgi apparatus] + keratan sulfate II biosynthesis, precursor 10 [Golgi apparatus] + UDP [Golgi apparatus]
   Genes: B4GALT5

133. (No4)
   5.4616e-08 prot_O60512 [extracellular] + pmet_HMR_7451 [Golgi apparatus] -> H+ [Golgi apparatus] + keratan sulfate II biosynthesis, precursor 10 [Golgi apparatus] + UDP [Golgi apparatus]
   Genes: B4GALT3

134. (No2)
   0.00029869 prot_O43505 [extracellular] + pmet_HMR_7449 [Golgi apparatus] -> H+ [Golgi apparatus] + keratan sulfate II biosynthesis, precursor 8 [Golgi apparatus] + UDP [Golgi apparatus]
   Genes: B4GAT1

135. (No2)
   5.4616e-08 prot_O60909 [extracellular] + pmet_HMR_7448 [Golgi apparatus] -> H+ [Golgi apparatus] + keratan sulfate II biosynthesis, precursor 7 [Golgi apparatus] + UDP [Golgi apparatus]
   Genes: B4GALT2

136. (No3)
   5.4616e-08 prot_O43286 [extracellular] + pmet_HMR_7448 [Golgi apparatus] -> H+ [Golgi apparatus] + keratan sulfate II biosynthesis, precursor 7 [Golgi apparatus] + UDP [Golgi apparatus]
   Genes: B4GALT5

137. (No4)
   5.4616e-08 prot_O60512 [extracellular] + pmet_HMR_7448 [Golgi apparatus] -> H+ [Golgi apparatus] + keratan sulfate II biosynthesis, precursor 7 [Golgi apparatus] + UDP [Golgi apparatus]
   Genes: B4GALT3

138. (No2)
   0.00029869 prot_O43505 [extracellular] + pmet_HMR_7446 [Golgi apparatus] -> H+ [Golgi apparatus] + keratan sulfate II biosynthesis, precursor 5 [Golgi apparatus] + UDP [Golgi apparatus]
   Genes: B4GAT1

139. (No2)
   5.4616e-08 prot_O60909 [extracellular] + pmet_HMR_7445 [Golgi apparatus] -> H+ [Golgi apparatus] + keratan sulfate II biosynthesis, precursor 4 [Golgi apparatus] + UDP [Golgi apparatus]
   Genes: B4GALT2

140. (No3)
   5.4616e-08 prot_O43286 [extracellular] + pmet_HMR_7445 [Golgi apparatus] -> H+ [Golgi apparatus] + keratan sulfate II biosynthesis, precursor 4 [Golgi apparatus] + UDP [Golgi apparatus]
   Genes: B4GALT5

141. (No4)
   5.4616e-08 prot_O60512 [extracellular] + pmet_HMR_7445 [Golgi apparatus] -> H+ [Golgi apparatus] + keratan sulfate II biosynthesis, precursor 4 [Golgi apparatus] + UDP [Golgi apparatus]
   Genes: B4GALT3

142. (No2)
   0.00029869 prot_O43505 [extracellular] + pmet_HMR_7444 [Golgi apparatus] -> H+ [Golgi apparatus] + keratan sulfate II biosynthesis, precursor 3 [Golgi apparatus] + UDP [Golgi apparatus]
   Genes: B4GAT1

143. (No2)
   5.4616e-08 prot_O60909 [extracellular] + pmet_HMR_7443 [Golgi apparatus] -> H+ [Golgi apparatus] + keratan sulfate II biosynthesis, precursor 2 [Golgi apparatus] + UDP [Golgi apparatus]
   Genes: B4GALT2

144. (No3)
   5.4616e-08 prot_O43286 [extracellular] + pmet_HMR_7443 [Golgi apparatus] -> H+ [Golgi apparatus] + keratan sulfate II biosynthesis, precursor 2 [Golgi apparatus] + UDP [Golgi apparatus]
   Genes: B4GALT5

145. (No4)
   5.4616e-08 prot_O60512 [extracellular] + pmet_HMR_7443 [Golgi apparatus] -> H+ [Golgi apparatus] + keratan sulfate II biosynthesis, precursor 2 [Golgi apparatus] + UDP [Golgi apparatus]
   Genes: B4GALT3

146. (No2)
   0.00047081 prot_Q11206 [extracellular] + pmet_HMR_7442 [Golgi apparatus] -> CMP [Golgi apparatus] + H+ [Golgi apparatus] + keratan sulfate II biosynthesis, precursor 1 [Golgi apparatus]
   Genes: ST3GAL4

147. (No3)
   8.6806e-06 prot_Q16842 [extracellular] + pmet_HMR_7442 [Golgi apparatus] -> CMP [Golgi apparatus] + H+ [Golgi apparatus] + keratan sulfate II biosynthesis, precursor 1 [Golgi apparatus]
   Genes: ST3GAL2

148. (arm)
   core 4 + 2 UDP-galactose -> pmet_HMR_7471  (Golgi apparatus)
   Genes: B4GALT1 or B4GALT2 or B4GALT5 or B4GALT3

149. (No1)
   1.0923e-07 prot_P15291 [extracellular] + pmet_HMR_7471 [Golgi apparatus] -> 2 H+ [Golgi apparatus] + keratan sulfate II (core 4-linked), biosynthesis, precursor 1 [Golgi apparatus] + 2 UDP [Golgi apparatus]
   Genes: B4GALT1

150. (arm)
   CMP-N-acetylneuraminate + keratan sulfate II (core 4-linked), biosynthesis, precursor 1 -> pmet_HMR_7472  (Golgi apparatus)
   Genes: ST3GAL1 or ST3GAL4 or ST3GAL2

151. (No1)
   8.6806e-06 prot_Q11201 [extracellular] + pmet_HMR_7472 [Golgi apparatus] -> CMP [Golgi apparatus] + H+ [Golgi apparatus] + keratan sulfate II (core 4-linked), biosynthesis, precursor 2 [Golgi apparatus]
   Genes: ST3GAL1

152. (arm)
   keratan sulfate II (core 4-linked), biosynthesis, precursor 2 + UDP-N-acetylglucosamine -> pmet_HMR_7473  (Golgi apparatus)
   Genes: B3GNT2 or B4GAT1

153. (No1)
   0.0015694 prot_Q9NY97 [extracellular] + pmet_HMR_7473 [Golgi apparatus] -> H+ [Golgi apparatus] + keratan sulfate II (core 4-linked), biosynthesis, precursor 3 [Golgi apparatus] + UDP [Golgi apparatus]
   Genes: B3GNT2

154. (arm)
   keratan sulfate II (core 4-linked), biosynthesis, precursor 3 + UDP-galactose -> pmet_HMR_7474  (Golgi apparatus)
   Genes: B4GALT1 or B4GALT2 or B4GALT5 or B4GALT3

155. (No1)
   5.4616e-08 prot_P15291 [extracellular] + pmet_HMR_7474 [Golgi apparatus] -> H+ [Golgi apparatus] + keratan sulfate II (core 4-linked), biosynthesis, precursor 4 [Golgi apparatus] + UDP [Golgi apparatus]
   Genes: B4GALT1

156. (arm)
   keratan sulfate II (core 4-linked), biosynthesis, precursor 4 + UDP-N-acetylglucosamine -> pmet_HMR_7475  (Golgi apparatus)
   Genes: B3GNT2 or B4GAT1

157. (No1)
   0.0015694 prot_Q9NY97 [extracellular] + pmet_HMR_7475 [Golgi apparatus] -> H+ [Golgi apparatus] + keratan sulfate II (core 4-linked), biosynthesis, precursor 5 [Golgi apparatus] + UDP [Golgi apparatus]
   Genes: B3GNT2

158. (No1)
   keratan sulfate II (core 4-linked), biosynthesis, precursor 5 [Golgi apparatus] + PAPS [Golgi apparatus] + 0.00053419 prot_Q9Y4C5 [extracellular] -> H+ [Golgi apparatus] + keratan sulfate II (core 4-linked), biosynthesis, precursor 6 [Golgi apparatus] + PAP [Golgi apparatus]
   Genes: CHST2

159. (arm)
   keratan sulfate II (core 4-linked), biosynthesis, precursor 6 + UDP-galactose -> pmet_HMR_7477  (Golgi apparatus)
   Genes: B4GALT1 or B4GALT2 or B4GALT5 or B4GALT3

160. (No1)
   5.4616e-08 prot_P15291 [extracellular] + pmet_HMR_7477 [Golgi apparatus] -> H+ [Golgi apparatus] + keratan sulfate II (core 4-linked), biosynthesis, precursor 7 [Golgi apparatus] + UDP [Golgi apparatus]
   Genes: B4GALT1

161. (arm)
   keratan sulfate II (core 4-linked), biosynthesis, precursor 7 + UDP-N-acetylglucosamine -> pmet_HMR_7478  (Golgi apparatus)
   Genes: B3GNT2 or B4GAT1

162. (No1)
   0.0015694 prot_Q9NY97 [extracellular] + pmet_HMR_7478 [Golgi apparatus] -> H+ [Golgi apparatus] + keratan sulfate II (core 4-linked), biosynthesis, precursor 8 [Golgi apparatus] + UDP [Golgi apparatus]
   Genes: B3GNT2

163. (No1)
   keratan sulfate II (core 4-linked), biosynthesis, precursor 8 [Golgi apparatus] + PAPS [Golgi apparatus] + 0.00053419 prot_Q9Y4C5 [extracellular] -> H+ [Golgi apparatus] + keratan sulfate II (core 4-linked), biosynthesis, precursor 9 [Golgi apparatus] + PAP [Golgi apparatus]
   Genes: CHST2

164. (arm)
   keratan sulfate II (core 4-linked), biosynthesis, precursor 9 + UDP-galactose -> pmet_HMR_7480  (Golgi apparatus)
   Genes: B4GALT1 or B4GALT2 or B4GALT5 or B4GALT3

165. (No1)
   5.4616e-08 prot_P15291 [extracellular] + pmet_HMR_7480 [Golgi apparatus] -> H+ [Golgi apparatus] + keratan sulfate II (core 4-linked), biosynthesis, precursor 10 [Golgi apparatus] + UDP [Golgi apparatus]
   Genes: B4GALT1

166. (No1)
   keratan sulfate II (core 4-linked), biosynthesis, precursor 10 [Golgi apparatus] + PAPS [Golgi apparatus] + 1.0769 prot_Q9NS84 [extracellular] -> H+ [Golgi apparatus] + keratan sulfate II (core 4-linked) [Golgi apparatus] + PAP [Golgi apparatus]
   Genes: CHST7

167. (No2)
   5.4616e-08 prot_O60909 [extracellular] + pmet_HMR_7480 [Golgi apparatus] -> H+ [Golgi apparatus] + keratan sulfate II (core 4-linked), biosynthesis, precursor 10 [Golgi apparatus] + UDP [Golgi apparatus]
   Genes: B4GALT2

168. (No3)
   5.4616e-08 prot_O43286 [extracellular] + pmet_HMR_7480 [Golgi apparatus] -> H+ [Golgi apparatus] + keratan sulfate II (core 4-linked), biosynthesis, precursor 10 [Golgi apparatus] + UDP [Golgi apparatus]
   Genes: B4GALT5

169. (No4)
   5.4616e-08 prot_O60512 [extracellular] + pmet_HMR_7480 [Golgi apparatus] -> H+ [Golgi apparatus] + keratan sulfate II (core 4-linked), biosynthesis, precursor 10 [Golgi apparatus] + UDP [Golgi apparatus]
   Genes: B4GALT3

170. (No2)
   0.00029869 prot_O43505 [extracellular] + pmet_HMR_7478 [Golgi apparatus] -> H+ [Golgi apparatus] + keratan sulfate II (core 4-linked), biosynthesis, precursor 8 [Golgi apparatus] + UDP [Golgi apparatus]
   Genes: B4GAT1

171. (No2)
   5.4616e-08 prot_O60909 [extracellular] + pmet_HMR_7477 [Golgi apparatus] -> H+ [Golgi apparatus] + keratan sulfate II (core 4-linked), biosynthesis, precursor 7 [Golgi apparatus] + UDP [Golgi apparatus]
   Genes: B4GALT2

172. (No3)
   5.4616e-08 prot_O43286 [extracellular] + pmet_HMR_7477 [Golgi apparatus] -> H+ [Golgi apparatus] + keratan sulfate II (core 4-linked), biosynthesis, precursor 7 [Golgi apparatus] + UDP [Golgi apparatus]
   Genes: B4GALT5

173. (No4)
   5.4616e-08 prot_O60512 [extracellular] + pmet_HMR_7477 [Golgi apparatus] -> H+ [Golgi apparatus] + keratan sulfate II (core 4-linked), biosynthesis, precursor 7 [Golgi apparatus] + UDP [Golgi apparatus]
   Genes: B4GALT3

174. (No2)
   0.00029869 prot_O43505 [extracellular] + pmet_HMR_7475 [Golgi apparatus] -> H+ [Golgi apparatus] + keratan sulfate II (core 4-linked), biosynthesis, precursor 5 [Golgi apparatus] + UDP [Golgi apparatus]
   Genes: B4GAT1

175. (No2)
   5.4616e-08 prot_O60909 [extracellular] + pmet_HMR_7474 [Golgi apparatus] -> H+ [Golgi apparatus] + keratan sulfate II (core 4-linked), biosynthesis, precursor 4 [Golgi apparatus] + UDP [Golgi apparatus]
   Genes: B4GALT2

176. (No3)
   5.4616e-08 prot_O43286 [extracellular] + pmet_HMR_7474 [Golgi apparatus] -> H+ [Golgi apparatus] + keratan sulfate II (core 4-linked), biosynthesis, precursor 4 [Golgi apparatus] + UDP [Golgi apparatus]
   Genes: B4GALT5

177. (No4)
   5.4616e-08 prot_O60512 [extracellular] + pmet_HMR_7474 [Golgi apparatus] -> H+ [Golgi apparatus] + keratan sulfate II (core 4-linked), biosynthesis, precursor 4 [Golgi apparatus] + UDP [Golgi apparatus]
   Genes: B4GALT3

178. (No2)
   0.00029869 prot_O43505 [extracellular] + pmet_HMR_7473 [Golgi apparatus] -> H+ [Golgi apparatus] + keratan sulfate II (core 4-linked), biosynthesis, precursor 3 [Golgi apparatus] + UDP [Golgi apparatus]
   Genes: B4GAT1

179. (No2)
   0.00047081 prot_Q11206 [extracellular] + pmet_HMR_7472 [Golgi apparatus] -> CMP [Golgi apparatus] + H+ [Golgi apparatus] + keratan sulfate II (core 4-linked), biosynthesis, precursor 2 [Golgi apparatus]
   Genes: ST3GAL4

180. (No3)
   8.6806e-06 prot_Q16842 [extracellular] + pmet_HMR_7472 [Golgi apparatus] -> CMP [Golgi apparatus] + H+ [Golgi apparatus] + keratan sulfate II (core 4-linked), biosynthesis, precursor 2 [Golgi apparatus]
   Genes: ST3GAL2

181. (No2)
   1.0923e-07 prot_O60909 [extracellular] + pmet_HMR_7471 [Golgi apparatus] -> 2 H+ [Golgi apparatus] + keratan sulfate II (core 4-linked), biosynthesis, precursor 1 [Golgi apparatus] + 2 UDP [Golgi apparatus]
   Genes: B4GALT2

182. (No3)
   1.0923e-07 prot_O43286 [extracellular] + pmet_HMR_7471 [Golgi apparatus] -> 2 H+ [Golgi apparatus] + keratan sulfate II (core 4-linked), biosynthesis, precursor 1 [Golgi apparatus] + 2 UDP [Golgi apparatus]
   Genes: B4GALT5

183. (No4)
   1.0923e-07 prot_O60512 [extracellular] + pmet_HMR_7471 [Golgi apparatus] -> 2 H+ [Golgi apparatus] + keratan sulfate II (core 4-linked), biosynthesis, precursor 1 [Golgi apparatus] + 2 UDP [Golgi apparatus]
   Genes: B4GALT3

Subsystem: Keratan sulfate biosynthesis